1262822.0 (lanl/friendlyNets): Glycine, serine and threonine metabolism
Organism: Clostridium sp. CAG:571
10 reactions and 4 genes.
The model file names no subsystems; reactions are grouped by the subsystem or pathway that their identifiers have in BiGG, VMH, KEGG or MetaCyc, so a group may be only a fragment of its pathway.

reaction | equation | compartment | EC | gene rule | PMID
rxn00337_c0: ATP:L-aspartate 4-phosphotransferase | ATP + L-Aspartate <-> 4-Phospho-L-aspartate + ADP | cytosol | 2.7.2.4 | CDA15747.1 | -
rxn01643_c0: L-Aspartate-4-semialdehyde:NADP+ oxidoreductase (phosphorylating) | NADPH + H+ + 4-Phospho-L-aspartate -> NADP + Phosphate + L-Aspartate4-semialdehyde | cytosol | 1.2.1.11 | CDA16027.1 | -
rxn10770_c0: choline dehydrogenase | NAD + Choline <-> Betaine aldehyde + NADH + H+ | cytosol | 1.1.1.1 | CDA16947.1 or CDA16948.1 | -
rxn01013_c0: D-Glycerate:NADP+ 2-oxidoreductase | Glycerate + NADP -> Hydroxypyruvate + NADPH + H+ | cytosol | 1.1.1.79, 1.1.1.81 | - | -
rxn00422_c0: L-Serine:pyruvate aminotransferase | L-Alanine + Hydroxypyruvate -> Pyruvate + L-Serine | cytosol | 2.6.1.51 | - | -
rxn02028_c0: Trimethylaminoacetate:L-homosysteine S-methyltransferase | BET + Homocysteine -> L-Methionine + Dimethylglycine | cytosol | 2.1.1.5 | - | -
rxn00270_c0: S-Adenosyl-L-methionine:glycine N-methyltransferase | S-Adenosyl-homocysteine + H+ + Sarcosine -> S-Adenosyl-L-methionine + Glycine | cytosol | 2.1.1.156, 2.1.1.162, 2.1.1.20 | - | -
rxn00692_c0: 5,10-Methylenetetrahydrofolate:glycine hydroxymethyltransferase | H2O + Glycine + 5-10-Methylenetetrahydrofolate -> L-Serine + Tetrahydrofolate | cytosol | 2.1.2.1 | - | -
rxn00599_c0: Succinyl-CoA:glycine C-succinyl-transferase(decarboxylating) | Glycine + H+ + Succinyl-CoA -> CoA + CO2 + 5-Aminolevulinate | cytosol | 2.3.1.37 | - | -
rxn00541_c0: L-threonine acetaldehyde-lyase (glycine-forming) | Glycine + Acetaldehyde -> L-Threonine | cytosol | 4.1.2.5 | - | -

Genes: CDA15747.1, CDA16027.1, CDA16947.1, CDA16948.1